315405.105 (emmamglass/ProbioticsAndWomensHealth): Fatty acid elongation
Organism: Streptococcus gallolyticus
14 reactions and 3 genes.
The model file names no subsystems; reactions are grouped by the subsystem or pathway that their identifiers have in BiGG, VMH, KEGG or MetaCyc, so a group may be only a fragment of its pathway.
The model names genes by KEGG entries, such as dex:HWD60_13890. These are probably homologs, not this organism's own genes.

reaction | equation | compartment | EC | gene rule | PMID
rxn34729_c: Enoyl-Coa Hydratase (C8:0) | (S)-Hydroxyoctanoyl-CoA <-> (2E)-Octenoyl-CoA + H2O | cytosol | 4.2.1.17, 4.2.1.74 | dex:HWD60_13890 | -
rxn33327_c: Trans-Oct-2-Enoyl-Coa Reductase | NADPH + H+ + (2E)-Octenoyl-CoA <-> Octanoyl-CoA + NADP | cytosol | 1.3.1.38, 1.3.1.8 | lyj:FKV23_05225 | -
rxn34728_c: Enoyl-Coa Hydratase (C6:0) | (S)-Hydroxyhexanoyl-CoA <-> (2E)-Hexenoyl-CoA + H2O | cytosol | 4.2.1.-, 4.2.1.17, 4.2.1.74 | dex:HWD60_13890 | -
rxn32210_c: Trans-Hex-2-Enoyl-Coa Reductase | NADPH + H+ + (2E)-Hexenoyl-CoA <-> Hexanoyl-CoA + NADP | cytosol | 1.3.1.38, 1.3.1.8 | lyj:FKV23_05225 | -
rxn34732_c: Enoyl-Coa Hydratase (C14:0) | (S)-3-Hydroxytetradecanoyl-CoA <-> (2E)-Tetradecenoyl-CoA + H2O | cytosol | 4.2.1.17, 4.2.1.74 | dex:HWD60_13890 | -
rxn32850_c: Trans-Tetradec-2-Enoyl-Coa Reductase | NADPH + H+ + (2E)-Tetradecenoyl-CoA <-> Myristoyl-CoA + NADP | cytosol | 1.3.1.38, 1.3.1.8 | lyj:FKV23_05225 | -
rxn34731_c: Enoyl-Coa Hydratase (C12:0) | (S)-3-Hydroxydodecanoyl-CoA <-> (2E)-Dodecenoyl-CoA + H2O | cytosol | 4.2.1.17, 4.2.1.74 | dex:HWD60_13890 | -
rxn38811_c: NADPH-dependent trans-2-enoyl-CoA reductase | Lauroyl-CoA + NADP <-> NADPH + H+ + (2E)-Dodecenoyl-CoA | cytosol | 1.3.1.38, 1.3.1.8 | lyj:FKV23_05225 | -
rxn34730_c: Enoyl-Coa Hydratase (C10:0) | (S)-Hydroxydecanoyl-CoA <-> (2E)-Decenoyl-CoA + H2O | cytosol | 4.2.1.17, 4.2.1.74 | dex:HWD60_13890 | -
rxn32093_c: Trans-Dec-2-Enoyl-Coa Reductase | NADPH + H+ + (2E)-Decenoyl-CoA <-> Decanoyl-CoA + NADP | cytosol | 1.3.1.38, 1.3.1.8 | lyj:FKV23_05225 | -
rxn06216_c: (3S)-3-Hydroxyacyl-CoA hydro-lyase | (S)-3-Hydroxyacyl-CoA <-> trans-2-Enoyl-CoA + H2O | cytosol | 4.2.1.-, 4.2.1.134, 4.2.1.17 | dex:HWD60_13890 | -
rxn34733_c: Enoyl-Coa Hydratase (C16:0) | (S)-3-Hydroxyhexadecanoyl-CoA <-> (2E)-Hexadecenoyl-CoA + H2O | cytosol | 4.2.1.17, 4.2.1.74 | dex:HWD60_13890 | -
rxn33082_c: Hexadecanoyl-Coa:Nadp+ Trans-2-Oxidoreductase; | NADPH + H+ + (2E)-Hexadecenoyl-CoA <-> NADP + Palmitoyl-CoA | cytosol | 1.3.1.38, 1.3.1.8 | lyj:FKV23_05225 | -
rxn20503_c: Palmitoyl-Coa Deacylase | H2O + Palmitoyl-CoA -> CoA + H+ + Palmitate | cytosol | 3.1.2.2, 3.1.2.22 | vbc:C5Q97_20690 | -